A KEGG organism pathway
Organism: Actinobacillus porcitonsillarum (Prokaryotes > Bacteria > other Gammaproteobacteria > Actinobacillus) (part 2 of 6)
Genes are placed on KEGG's reference pathway by orthology. The organism may not use every step.

Reaction sequence 9:
(5) Porphobilinogen <=> Hydroxymethylbilane. 4 Porphobilinogen + H2O <=> Hydroxymethylbilane + 4 Ammonia (R00084, EC 2.5.1.61). Catalysed by hydroxymethylbilane synthase: DDU33_06815.
(6) Hydroxymethylbilane <=> Uroporphyrinogen III. Hydroxymethylbilane <=> Uroporphyrinogen III + H2O (R03165, EC 4.2.1.75). Catalysed by uroporphyrinogen-III synthase: DDU33_06820.
(7) Uroporphyrinogen III <=> Coproporphyrinogen III. Uroporphyrinogen III <=> Coproporphyrinogen III + 4 CO2 (R03197, EC 4.1.1.37). Catalysed by uroporphyrinogen decarboxylase: DDU33_10490.
(8) Coproporphyrinogen III <=> Protoporphyrinogen IX. Coproporphyrinogen III + 2 S-Adenosyl-L-methionine <=> Protoporphyrinogen IX + 2 CO2 + 2 L-Methionine + 2 5'-Deoxyadenosine (R06895, EC 1.3.98.3). Catalysed by oxygen-independent coproporphyrinogen III oxidase: hemN (DDU33_09685).
(9) Protoporphyrinogen IX <=> Protoporphyrin. Protoporphyrinogen IX + 3 Quinone <=> Protoporphyrin + 3 Hydroquinone (R09489, EC 1.3.5.3). Catalysed by menaquinone-dependent protoporphyrinogen oxidase: DDU33_02625.
(10) Protoporphyrin <=> Heme. Protoporphyrin + Fe2+ <=> Heme + 2 H+ (R00310, EC 4.98.1.1). Catalysed by protoporphyrin/coproporphyrin ferrochelatase: DDU33_04235.

Reaction sequence 10:
(1) Malonyl-[acyl-carrier protein] <=> Malonyl-[acp] methyl ester. S-Adenosyl-L-methionine + Malonyl-[acyl-carrier protein] <=> S-Adenosyl-L-homocysteine + Malonyl-[acp] methyl ester (R09543, EC 2.1.1.197). Catalysed by malonyl-CoA O-methyltransferase: bioC (DDU33_01610).
(2) Malonyl-[acp] methyl ester <=> 3-Ketoglutaryl-[acp] methyl ester. Malonyl-[acp] methyl ester + Malonyl-[acyl-carrier protein] <=> 3-Ketoglutaryl-[acp] methyl ester + CO2 + Acyl-carrier protein (R10115, EC 2.3.1.41). Catalysed by 3-oxoacyl-[acyl-carrier-protein] synthase I: DDU33_10700.
(3) 3-Ketoglutaryl-[acp] methyl ester <=> 3-Hydroxyglutaryl-[acp] methyl ester. 3-Ketoglutaryl-[acp] methyl ester + NADPH + H+ <=> 3-Hydroxyglutaryl-[acp] methyl ester + NADP+ (R10116, EC 1.1.1.100). Catalysed by 3-oxoacyl-[acyl-carrier protein] reductase: fabG.
(4) 3-Hydroxyglutaryl-[acp] methyl ester <=> Enoylglutaryl-[acp] methyl ester. 3-Hydroxyglutaryl-[acp] methyl ester <=> Enoylglutaryl-[acp] methyl ester + H2O (R10117, EC 4.2.1.59). Catalysed by 3-hydroxyacyl-[acyl-carrier-protein] dehydratase: fabZ.
(5) Enoylglutaryl-[acp] methyl ester <=> Glutaryl-[acp] methyl ester. Enoylglutaryl-[acp] methyl ester + NADPH + H+ <=> Glutaryl-[acp] methyl ester + NADP+ (R10118, EC 1.3.1.10). Catalysed by enoyl-[acyl-carrier protein] reductase I: DDU33_07560.
(6) Glutaryl-[acp] methyl ester <=> 3-Ketopimeloyl-[acp] methyl ester. Glutaryl-[acp] methyl ester + Malonyl-[acyl-carrier protein] <=> 3-Ketopimeloyl-[acp] methyl ester + CO2 + Acyl-carrier protein (R10119, EC 2.3.1.41). Catalysed by 3-oxoacyl-[acyl-carrier-protein] synthase I: DDU33_10700.
(7) 3-Ketopimeloyl-[acp] methyl ester <=> 3-Hydroxypimeloyl-[acp] methyl ester. 3-Ketopimeloyl-[acp] methyl ester + NADPH + H+ <=> 3-Hydroxypimeloyl-[acp] methyl ester + NADP+ (R10120, EC 1.1.1.100). Catalysed by 3-oxoacyl-[acyl-carrier protein] reductase: fabG.
(8) 3-Hydroxypimeloyl-[acp] methyl ester <=> Enoylpimeloyl-[acp] methyl ester. 3-Hydroxypimeloyl-[acp] methyl ester <=> Enoylpimeloyl-[acp] methyl ester + H2O (R10121, EC 4.2.1.59). Catalysed by 3-hydroxyacyl-[acyl-carrier-protein] dehydratase: fabZ.
(9) Enoylpimeloyl-[acp] methyl ester <=> Pimeloyl-[acyl-carrier protein] methyl ester. Enoylpimeloyl-[acp] methyl ester + NADPH + H+ <=> Pimeloyl-[acyl-carrier protein] methyl ester + NADP+ (R10122, EC 1.3.1.10). Catalysed by enoyl-[acyl-carrier protein] reductase I: DDU33_07560.
(10) Pimeloyl-[acyl-carrier protein] methyl ester <=> Pimeloyl-[acyl-carrier protein]. Pimeloyl-[acyl-carrier protein] methyl ester + H2O <=> Pimeloyl-[acyl-carrier protein] + Methanol (R09725, EC 3.1.1.85). Catalysed by pimeloyl-[acyl-carrier protein] methyl ester esterase: DDU33_01615.

Reaction sequence 11 (genes listed for only part of it):
(1) UDP-N-acetyl-alpha-D-glucosamine <=> UDP-3-O-(3-hydroxytetradecanoyl)-N-acetylglucosamine. (3R)-3-Hydroxytetradecanoyl-[acyl-carrier protein] + UDP-N-acetyl-alpha-D-glucosamine <=> Acyl-carrier protein + UDP-3-O-(3-hydroxytetradecanoyl)-N-acetylglucosamine (R04567, EC 2.3.1.129). Catalysed by UDP-N-acetylglucosamine acyltransferase: DDU33_06295.
(2) UDP-3-O-(3-hydroxytetradecanoyl)-N-acetylglucosamine <=> UDP-3-O-(3-hydroxytetradecanoyl)-D-glucosamine. UDP-3-O-(3-hydroxytetradecanoyl)-N-acetylglucosamine + H2O <=> UDP-3-O-(3-hydroxytetradecanoyl)-D-glucosamine + Acetate (R04587, EC 3.5.1.108). Catalysed by UDP-3-O-[3-hydroxymyristoyl] N-acetylglucosamine deacetylase: lpxC (DDU33_04360).
(3) UDP-3-O-(3-hydroxytetradecanoyl)-D-glucosamine <=> UDP-2,3-bis(3-hydroxytetradecanoyl)glucosamine. UDP-3-O-(3-hydroxytetradecanoyl)-D-glucosamine + (3R)-3-Hydroxytetradecanoyl-[acyl-carrier protein] <=> UDP-2,3-bis(3-hydroxytetradecanoyl)glucosamine + Acyl-carrier protein (R04550, EC 2.3.1.191). Catalysed by UDP-3-O-[3-hydroxymyristoyl] glucosamine N-acyltransferase: lpxD (DDU33_06285).
(4) UDP-2,3-bis(3-hydroxytetradecanoyl)glucosamine <=> Lipid X. UDP-2,3-bis(3-hydroxytetradecanoyl)glucosamine + H2O <=> UMP + Lipid X (R04549, EC 3.6.1.54). Catalysed by UDP-2,3-diacylglucosamine hydrolase: lpxH (DDU33_01750).
(5) UDP-2,3-bis(3-hydroxytetradecanoyl)glucosamine + Lipid X <=> Lipid A disaccharide. UDP-2,3-bis(3-hydroxytetradecanoyl)glucosamine + Lipid X <=> UDP + Lipid A disaccharide (R04606, EC 2.4.1.182). Catalysed by lipid-A-disaccharide synthase: DDU33_04985.
(6) Lipid A disaccharide <=> 2,3,2'3'-Tetrakis(3-hydroxytetradecanoyl)-D-glucosaminyl-1,6-beta-D-glucosamine 1,4'-bisphosphate. ATP + Lipid A disaccharide <=> ADP + 2,3,2'3'-Tetrakis(3-hydroxytetradecanoyl)-D-glucosaminyl-1,6-beta-D-glucosamine 1,4'-bisphosphate (R04657, EC 2.7.1.130). Catalysed by tetraacyldisaccharide 4'-kinase: DDU33_00120.
(7) 2,3,2'3'-Tetrakis(3-hydroxytetradecanoyl)-D-glucosaminyl-1,6-beta-D-glucosamine 1,4'-bisphosphate <=> 3-Deoxy-D-manno-octulosonyl-lipid IV(A). 2,3,2'3'-Tetrakis(3-hydroxytetradecanoyl)-D-glucosaminyl-1,6-beta-D-glucosamine 1,4'-bisphosphate + CMP-3-deoxy-D-manno-octulosonate <=> 3-Deoxy-D-manno-octulosonyl-lipid IV(A) + CMP (R04658, EC 2.4.99.12). Catalysed by 3-deoxy-D-manno-octulosonic-acid transferase: DDU33_00040.
(8) 3-Deoxy-D-manno-octulosonyl-lipid IV(A) <=> KDO2-lipid IVA. 3-Deoxy-D-manno-octulosonyl-lipid IV(A) + CMP-3-deoxy-D-manno-octulosonate <=> KDO2-lipid IVA + CMP (R05074, EC 2.4.99.13). Catalysed by 3-deoxy-D-manno-octulosonic-acid transferase: DDU33_00040.
(9) KDO2-lipid IVA <=> Lauroyl-KDO2-lipid IV(A). Reaction R05146. No gene is listed for this step.
(10) Lauroyl-KDO2-lipid IV(A) <=> KDO2-lipid A. Tetradecanoyl-[acp] + Lauroyl-KDO2-lipid IV(A) <=> KDO2-lipid A + Acyl-carrier protein (R05075, EC 2.3.1.243). Catalysed by lauroyl-Kdo2-lipid IVA myristoyltransferase: msbB (DDU33_10575).

Reaction sequence 12:
(1) ADP <=> dADP. dADP + Thioredoxin disulfide + H2O <=> Thioredoxin + ADP (R02017, EC 1.17.4.1). Catalysed by ribonucleoside-diphosphate reductase alpha chain: DDU33_04875; ribonucleoside-diphosphate reductase beta chain: DDU33_04870.
(2) dADP <=> dATP. ATP + dADP <=> ADP + dATP (R01137, EC 2.7.4.6). Catalysed by nucleoside-diphosphate kinase: DDU33_06775.
(3) New starting compound: GDP <=> dGDP. dGDP + Thioredoxin disulfide + H2O <=> GDP + Thioredoxin (R02019, EC 1.17.4.1). Catalysed by ribonucleoside-diphosphate reductase alpha chain: DDU33_04875; ribonucleoside-diphosphate reductase beta chain: DDU33_04870.
(4) dGDP <=> dGTP. ATP + dGDP <=> ADP + dGTP (R01857, EC 2.7.4.6). Catalysed by nucleoside-diphosphate kinase: DDU33_06775.
(5) New starting compound: CDP <=> dCDP. dCDP + Thioredoxin disulfide + H2O <=> Thioredoxin + CDP (R02024, EC 1.17.4.1). Catalysed by ribonucleoside-diphosphate reductase alpha chain: DDU33_04875; ribonucleoside-diphosphate reductase beta chain: DDU33_04870.
(6) dCDP <=> dCTP. ATP + dCDP <=> ADP + dCTP (R02326, EC 2.7.4.6). Catalysed by nucleoside-diphosphate kinase: DDU33_06775.
(7) New starting compound: UDP <=> dUDP. dUDP + Thioredoxin disulfide + H2O <=> Thioredoxin + UDP (R02018, EC 1.17.4.1). Catalysed by ribonucleoside-diphosphate reductase alpha chain: DDU33_04875; ribonucleoside-diphosphate reductase beta chain: DDU33_04870.
(8) dUDP <=> dUTP. ATP + dUDP <=> ADP + dUTP (R02331, EC 2.7.4.6). Catalysed by nucleoside-diphosphate kinase: DDU33_06775.

Reaction sequence 13:
(1) Oxaloacetate <=> Phosphoenolpyruvate. ATP + Oxaloacetate <=> ADP + Phosphoenolpyruvate + CO2 (R00341, EC 4.1.1.49). Catalysed by phosphoenolpyruvate carboxykinase (ATP): pckA (DDU33_08920).
(2) Phosphoenolpyruvate <=> 2-Phospho-D-glycerate. 2-Phospho-D-glycerate <=> Phosphoenolpyruvate + H2O (R00658, EC 4.2.1.11). Catalysed by enolase 1/2/3: eno (DDU33_06425).
(3) 2-Phospho-D-glycerate <=> 3-Phospho-D-glycerate (R01518, EC 5.4.2.11). Catalysed by 2,3-bisphosphoglycerate-dependent phosphoglycerate mutase: DDU33_07080.
(4) 3-Phospho-D-glycerate <=> 3-Phospho-D-glyceroyl phosphate. ATP + 3-Phospho-D-glycerate <=> ADP + 3-Phospho-D-glyceroyl phosphate (R01512, EC 2.7.2.3). Catalysed by phosphoglycerate kinase: pgk (DDU33_04520).
(5) 3-Phospho-D-glyceroyl phosphate <=> D-Glyceraldehyde 3-phosphate. D-Glyceraldehyde 3-phosphate + Orthophosphate + NAD+ <=> 3-Phospho-D-glyceroyl phosphate + NADH + H+ (R01061, EC 1.2.1.12). Catalysed by glyceraldehyde 3-phosphate dehydrogenase (phosphorylating): gap (DDU33_09500).
(6) D-Glyceraldehyde 3-phosphate <=> Glycerone phosphate (R01015, EC 5.3.1.1). Catalysed by triosephosphate isomerase (TIM): DDU33_01200.
(7) Glycerone phosphate + D-Glyceraldehyde 3-phosphate <=> D-Fructose 1,6-bisphosphate. D-Fructose 1,6-bisphosphate <=> Glycerone phosphate + D-Glyceraldehyde 3-phosphate (R01068, EC 4.1.2.13). Catalysed by fructose-bisphosphate aldolase, class II: DDU33_04515.
(8) D-Fructose 1,6-bisphosphate <=> D-Fructose 6-phosphate. D-Fructose 1,6-bisphosphate + H2O <=> D-Fructose 6-phosphate + Orthophosphate (R00762, EC 3.1.3.11). Catalysed by fructose-1,6-bisphosphatase II: glpX (DDU33_08440); fructose-1,6-bisphosphatase I: DDU33_05970.

Reaction sequence 14:
(1) L-Glutamyl-tRNA(Glu) <=> (S)-4-Amino-5-oxopentanoate. Reaction R04109 (DDU33_09475), as in step 2 of reaction sequence 9.
(2) (S)-4-Amino-5-oxopentanoate <=> 5-Aminolevulinate. Reaction R02272 (hemL), as in step 3 of reaction sequence 9.
(3) 5-Aminolevulinate <=> Porphobilinogen. Reaction R00036 (DDU33_01515), as in step 4 of reaction sequence 9.
(4) Porphobilinogen <=> Hydroxymethylbilane. Reaction R00084 (DDU33_06815), as in step 5 of reaction sequence 9.
(5) Hydroxymethylbilane <=> Uroporphyrinogen III. Reaction R03165 (DDU33_06820), as in step 6 of reaction sequence 9.
(6) Uroporphyrinogen III <=> Precorrin 2. 2 S-Adenosyl-L-methionine + Uroporphyrinogen III <=> 2 S-Adenosyl-L-homocysteine + Precorrin 2 (R03194, EC 2.1.1.107). Catalysed by uroporphyrin-III C-methyltransferase / precorrin-2 dehydrogenase / sirohydrochlorin ferrochelatase: cobA (DDU33_03910); uroporphyrin-III C-methyltransferase: DDU33_06825.
(7) Precorrin 2 <=> Sirohydrochlorin. Precorrin 2 + NAD+ <=> Sirohydrochlorin + NADH + H+ (R03947, EC 1.3.1.76). Catalysed by uroporphyrin-III C-methyltransferase / precorrin-2 dehydrogenase / sirohydrochlorin ferrochelatase: cobA.
(8) Sirohydrochlorin <=> Siroheme. Siroheme + 2 H+ <=> Fe2+ + Sirohydrochlorin (R02864, EC 4.99.1.4). Catalysed by uroporphyrin-III C-methyltransferase / precorrin-2 dehydrogenase / sirohydrochlorin ferrochelatase: cobA.

Reaction sequence 15:
(1) GTP <=> Formamidopyrimidine nucleoside triphosphate. Reaction R00428 (DDU33_08990), as in step 1 of reaction sequence 2.
(2) Formamidopyrimidine nucleoside triphosphate <=> 2,5-Diaminopyrimidine nucleoside triphosphate. Reaction R05046 (DDU33_08990), as in step 2 of reaction sequence 2.
(3) 2,5-Diaminopyrimidine nucleoside triphosphate <=> 2,5-Diamino-6-(5'-triphosphoryl-3',4'-trihydroxy-2'-oxopentyl)-amino-4-oxopyrimidine. Reaction R05048 (DDU33_08990), as in step 3 of reaction sequence 2.
(4) 2,5-Diamino-6-(5'-triphosphoryl-3',4'-trihydroxy-2'-oxopentyl)-amino-4-oxopyrimidine <=> 7,8-Dihydroneopterin 3'-triphosphate. Reaction R04639 (DDU33_08990), as in step 4 of reaction sequence 2.
(5) 7,8-Dihydroneopterin 3'-triphosphate <=> 6-Carboxy-5,6,7,8-tetrahydropterin. 7,8-Dihydroneopterin 3'-triphosphate + H2O <=> 6-Carboxy-5,6,7,8-tetrahydropterin + Acetaldehyde + Triphosphate (R09959, EC 4.1.2.50). Catalysed by 6-pyruvoyltetrahydropterin/6-carboxytetrahydropterin synthase: queD (DDU33_05505).
(6) 6-Carboxy-5,6,7,8-tetrahydropterin <=> 7-Carboxy-7-carbaguanine. 6-Carboxy-5,6,7,8-tetrahydropterin <=> 7-Carboxy-7-carbaguanine + Ammonia (R10002, EC 4.3.99.3). Catalysed by 7-carboxy-7-deazaguanine synthase: DDU33_05510.
(7) 7-Carboxy-7-carbaguanine <=> 7-Cyano-7-carbaguanine. 2 ATP + Ammonia + 7-Carboxy-7-carbaguanine <=> 2 AMP + 2 Diphosphate + 7-Cyano-7-carbaguanine (R09978, EC 6.3.4.20). Catalysed by 7-cyano-7-deazaguanine synthase: queC (DDU33_05500).
(8) 7-Cyano-7-carbaguanine <=> 7-Aminomethyl-7-carbaguanine. 7-Aminomethyl-7-carbaguanine + 2 NADP+ <=> 7-Cyano-7-carbaguanine + 2 NADPH + 2 H+ (R07605, EC 1.7.1.13). Catalysed by 7-cyano-7-deazaguanine reductase: DDU33_07210.

Reaction sequence 16:
(1) Phosphoenolpyruvate + D-Erythrose 4-phosphate <=> 2-Dehydro-3-deoxy-D-arabino-heptonate 7-phosphate. Phosphoenolpyruvate + D-Erythrose 4-phosphate + H2O <=> 2-Dehydro-3-deoxy-D-arabino-heptonate 7-phosphate + Orthophosphate (R01826, EC 2.5.1.54). Catalysed by 3-deoxy-7-phosphoheptulonate synthase: DDU33_00490, DDU33_08460.
(2) 2-Dehydro-3-deoxy-D-arabino-heptonate 7-phosphate <=> 3-Dehydroquinate. 2-Dehydro-3-deoxy-D-arabino-heptonate 7-phosphate <=> 3-Dehydroquinate + Orthophosphate (R03083, EC 4.2.3.4). Catalysed by 3-dehydroquinate synthase: DDU33_06235.
(3) 3-Dehydroquinate <=> 3-Dehydroshikimate. 3-Dehydroquinate <=> 3-Dehydroshikimate + H2O (R03084, EC 4.2.1.10). Catalysed by 3-dehydroquinate dehydratase II: aroQ (DDU33_01455).
(4) 3-Dehydroshikimate <=> Shikimate. Shikimate + NADP+ <=> 3-Dehydroshikimate + NADPH + H+ (R02413, EC 1.1.1.25). Catalysed by shikimate dehydrogenase: DDU33_10810.
(5) Shikimate <=> Shikimate 3-phosphate. ATP + Shikimate <=> ADP + Shikimate 3-phosphate (R02412, EC 2.7.1.71). Catalysed by shikimate kinase: DDU33_06230.
(6) Shikimate 3-phosphate <=> 5-O-(1-Carboxyvinyl)-3-phosphoshikimate. Phosphoenolpyruvate + Shikimate 3-phosphate <=> Orthophosphate + 5-O-(1-Carboxyvinyl)-3-phosphoshikimate (R03460, EC 2.5.1.19). Catalysed by 3-phosphoshikimate 1-carboxyvinyltransferase: aroA (DDU33_08525).
(7) 5-O-(1-Carboxyvinyl)-3-phosphoshikimate <=> Chorismate. 5-O-(1-Carboxyvinyl)-3-phosphoshikimate <=> Chorismate + Orthophosphate (R01714, EC 4.2.3.5). Catalysed by chorismate synthase: DDU33_08720.

Reaction sequence 17:
(1) D-Fructose 6-phosphate <=> D-Glucosamine 6-phosphate. L-Glutamine + D-Fructose 6-phosphate <=> L-Glutamate + D-Glucosamine 6-phosphate (R00768, EC 2.6.1.16). Catalysed by glutamine---fructose-6-phosphate transaminase (isomerizing): glmS (DDU33_03620).
(2) D-Glucosamine 6-phosphate <=> alpha-D-Glucosamine 1-phosphate. alpha-D-Glucosamine 1-phosphate <=> D-Glucosamine 6-phosphate (R02060, EC 5.4.2.10). Catalysed by phosphoglucosamine mutase: DDU33_04375.
(3) alpha-D-Glucosamine 1-phosphate <=> N-Acetyl-alpha-D-glucosamine 1-phosphate. Acetyl-CoA + alpha-D-Glucosamine 1-phosphate <=> CoA + N-Acetyl-alpha-D-glucosamine 1-phosphate (R05332, EC 2.3.1.157). Catalysed by bifunctional UDP-N-acetylglucosamine pyrophosphorylase / glucosamine-1-phosphate N-acetyltransferase: glmU (DDU33_07555).
(4) N-Acetyl-alpha-D-glucosamine 1-phosphate <=> UDP-N-acetyl-alpha-D-glucosamine. UTP + N-Acetyl-alpha-D-glucosamine 1-phosphate <=> Diphosphate + UDP-N-acetyl-alpha-D-glucosamine (R00416, EC 2.7.7.23). Catalysed by bifunctional UDP-N-acetylglucosamine pyrophosphorylase / glucosamine-1-phosphate N-acetyltransferase: glmU.
(5) UDP-N-acetyl-alpha-D-glucosamine <=> UDP-N-acetyl-3-(1-carboxyvinyl)-D-glucosamine. Phosphoenolpyruvate + UDP-N-acetyl-alpha-D-glucosamine <=> UDP-N-acetyl-3-(1-carboxyvinyl)-D-glucosamine + Orthophosphate (R00660, EC 2.5.1.7). Catalysed by UDP-N-acetylglucosamine 1-carboxyvinyltransferase: murA (DDU33_00440).
(6) UDP-N-acetyl-3-(1-carboxyvinyl)-D-glucosamine <=> UDP-N-acetylmuramate. UDP-N-acetylmuramate + NAD+ <=> UDP-N-acetyl-3-(1-carboxyvinyl)-D-glucosamine + NADH + H+ (R03191, EC 1.3.1.98). Catalysed by UDP-N-acetylmuramate dehydrogenase: DDU33_01230. Alternatively: UDP-N-acetylmuramate + NADP+ <=> UDP-N-acetyl-3-(1-carboxyvinyl)-D-glucosamine + NADPH + H+ (R03192, EC 1.3.1.98). Catalysed by UDP-N-acetylmuramate dehydrogenase: DDU33_01230.

Reaction sequence 18:
(1) Chorismate <=> Anthranilate. Chorismate + Ammonia <=> Anthranilate + Pyruvate + H2O (R00985, EC 4.1.3.27). Catalysed by anthranilate synthase component I: DDU33_05585; anthranilate synthase component II: DDU33_05590. Alternatively: Chorismate + L-Glutamine <=> Anthranilate + Pyruvate + L-Glutamate (R00986, EC 4.1.3.27). Catalysed by anthranilate synthase component I: DDU33_05585; anthranilate synthase component II: DDU33_05590.
(2) Anthranilate <=> N-(5-Phospho-D-ribosyl)anthranilate. N-(5-Phospho-D-ribosyl)anthranilate + Diphosphate <=> Anthranilate + 5-Phospho-alpha-D-ribose 1-diphosphate (R01073, EC 2.4.2.18). Catalysed by anthranilate phosphoribosyltransferase: trpD (DDU33_05595).
(3) N-(5-Phospho-D-ribosyl)anthranilate <=> 1-(2-Carboxyphenylamino)-1-deoxy-D-ribulose 5-phosphate (R03509, EC 5.3.1.24). Catalysed by indole-3-glycerol phosphate synthase / phosphoribosylanthranilate isomerase: DDU33_09085.
(4) 1-(2-Carboxyphenylamino)-1-deoxy-D-ribulose 5-phosphate <=> Indoleglycerol phosphate. 1-(2-Carboxyphenylamino)-1-deoxy-D-ribulose 5-phosphate <=> Indoleglycerol phosphate + CO2 + H2O (R03508, EC 4.1.1.48). Catalysed by indole-3-glycerol phosphate synthase / phosphoribosylanthranilate isomerase: DDU33_09085.
(5) Indoleglycerol phosphate <=> L-Tryptophan. L-Serine + Indoleglycerol phosphate <=> L-Tryptophan + D-Glyceraldehyde 3-phosphate + H2O (R02722, EC 4.2.1.20). Catalysed by tryptophan synthase alpha chain: DDU33_09795; tryptophan synthase beta chain: trpB (DDU33_09800).

Reaction sequence 19:
(1) 2-Oxoglutarate + Enzyme N6-(lipoyl)lysine => [Dihydrolipoyllysine-residue succinyltransferase] S-succinyldihydrolipoyllysine. 2-Oxoglutarate + Thiamin diphosphate <=> 3-Carboxy-1-hydroxypropyl-ThPP + CO2 (R00621, EC 1.2.4.2). Catalysed by 2-oxoglutarate dehydrogenase E1 component: DDU33_07275. Then: 3-Carboxy-1-hydroxypropyl-ThPP + Enzyme N6-(lipoyl)lysine <=> [Dihydrolipoyllysine-residue succinyltransferase] S-succinyldihydrolipoyllysine + Thiamin diphosphate (R03316, EC 1.2.4.2). Catalysed by 2-oxoglutarate dehydrogenase E1 component: DDU33_07275. Alternatively: 2-Oxoglutarate + Enzyme N6-(lipoyl)lysine <=> [Dihydrolipoyllysine-residue succinyltransferase] S-succinyldihydrolipoyllysine + CO2 (R01700, EC 1.2.4.2). Catalysed by 2-oxoglutarate dehydrogenase E1 component: DDU33_07275.
(2) [Dihydrolipoyllysine-residue succinyltransferase] S-succinyldihydrolipoyllysine => Succinyl-CoA + Enzyme N6-(dihydrolipoyl)lysine. Succinyl-CoA + Enzyme N6-(dihydrolipoyl)lysine <=> CoA + [Dihydrolipoyllysine-residue succinyltransferase] S-succinyldihydrolipoyllysine (R02570, EC 2.3.1.61). Catalysed by 2-oxoglutarate dehydrogenase E2 component (dihydrolipoamide succinyltransferase): DDU33_07270.
(3) Enzyme N6-(dihydrolipoyl)lysine <=> Enzyme N6-(lipoyl)lysine. Enzyme N6-(dihydrolipoyl)lysine + NAD+ <=> Enzyme N6-(lipoyl)lysine + NADH + H+ (R07618, EC 1.8.1.4). Catalysed by dihydrolipoyl dehydrogenase: lpdA (DDU33_08820).
(4) Succinyl-CoA <=> Succinate. ATP + Succinate + CoA <=> ADP + Orthophosphate + Succinyl-CoA (R00405, EC 6.2.1.5). Catalysed by succinyl-CoA synthetase alpha subunit: DDU33_09915; succinyl-CoA synthetase beta subunit: DDU33_09910.
(5) Succinate <=> Fumarate. Quinone + Succinate <=> Hydroquinone + Fumarate (R02164, EC 1.3.5.1). Catalysed by succinate dehydrogenase flavoprotein subunit: DDU33_02595; succinate dehydrogenase iron-sulfur subunit: DDU33_02600; succinate dehydrogenase subunit C: DDU33_02605; succinate dehydrogenase subunit D: DDU33_02610.
(6) Fumarate <=> (S)-Malate. (S)-Malate <=> Fumarate + H2O (R01082, EC 4.2.1.2). Catalysed by fumarate hydratase, class II: fumC (DDU33_02220).
(7) (S)-Malate <=> Oxaloacetate. (S)-Malate + NAD+ <=> Oxaloacetate + NADH + H+ (R00342, EC 1.1.1.37). Catalysed by malate dehydrogenase: DDU33_05030. Alternatively: (S)-Malate + Quinone <=> Oxaloacetate + Hydroquinone (R00361, EC 1.1.5.4). Catalysed by malate dehydrogenase (quinone): mqo (DDU33_00650).

Reaction sequence 20:
(1) UDP <=> dUDP. Reaction R02018 (DDU33_04875, DDU33_04870), as in step 7 of reaction sequence 12.
(2) dUDP <=> dUTP. Reaction R02331 (DDU33_06775), as in step 8 of reaction sequence 12.
(3) dUTP <=> dUMP. dUTP + H2O <=> dUMP + Diphosphate (R02100, EC 3.6.1.23). Catalysed by dUTP diphosphatase: DDU33_01250.
(4) dUMP <=> dTMP. dUMP + 5,10-Methylenetetrahydrofolate <=> Dihydrofolate + dTMP (R02101, EC 2.1.1.45). Catalysed by thymidylate synthase: DDU33_10690.
(5) dTMP <=> dTDP. ATP + dTMP <=> ADP + dTDP (R02094, EC 2.7.4.9). Catalysed by dTMP kinase: DDU33_02005.
(6) dTDP <=> dTTP. ATP + dTDP <=> ADP + dTTP (R02093, EC 2.7.4.6). Catalysed by nucleoside-diphosphate kinase: DDU33_06775.

Reaction sequence 21:
(1) L-Glutamate <=> N-Acetyl-L-glutamate. Acetyl-CoA + L-Glutamate <=> CoA + N-Acetyl-L-glutamate (R00259, EC 2.3.1.1). Catalysed by amino-acid N-acetyltransferase: DDU33_08520.
(2) N-Acetyl-L-glutamate <=> N-Acetyl-L-glutamate 5-phosphate. ATP + N-Acetyl-L-glutamate <=> ADP + N-Acetyl-L-glutamate 5-phosphate (R02649, EC 2.7.2.8). Catalysed by acetylglutamate kinase: argB (DDU33_05955).
(3) N-Acetyl-L-glutamate 5-phosphate <=> N-Acetyl-L-glutamate 5-semialdehyde. N-Acetyl-L-glutamate 5-semialdehyde + Orthophosphate + NADP+ <=> N-Acetyl-L-glutamate 5-phosphate + NADPH + H+ (R03443, EC 1.2.1.38). Catalysed by N-acetyl-gamma-glutamyl-phosphate reductase: argC (DDU33_05950).
(4) N-Acetyl-L-glutamate 5-semialdehyde <=> N-Acetylornithine. N-Acetylornithine + 2-Oxoglutarate <=> N-Acetyl-L-glutamate 5-semialdehyde + L-Glutamate (R02283, EC 2.6.1.11). Catalysed by acetylornithine/N-succinyldiaminopimelate aminotransferase: DDU33_05960.
(5) N-Acetylornithine <=> L-Ornithine. N-Acetylornithine + H2O <=> Acetate + L-Ornithine (R00669, EC 3.5.1.16). Catalysed by acetylornithine deacetylase: DDU33_06085.

Reaction sequence 22:
(1) IMP <=> Xanthosine 5'-phosphate. IMP + NAD+ + H2O <=> Xanthosine 5'-phosphate + NADH + H+ (R01130, EC 1.1.1.205). Catalysed by IMP dehydrogenase: DDU33_08780.
(2) Xanthosine 5'-phosphate <=> GMP. ATP + Xanthosine 5'-phosphate + Ammonia <=> AMP + Diphosphate + GMP (R01230, EC 6.3.5.2). Catalysed by GMP synthase (glutamine-hydrolysing): DDU33_08795. Alternatively: ATP + Xanthosine 5'-phosphate + L-Glutamine + H2O <=> AMP + Diphosphate + GMP + L-Glutamate (R01231, EC 6.3.5.2). Catalysed by GMP synthase (glutamine-hydrolysing): DDU33_08795.
(3) GMP <=> GDP. ATP + GMP <=> ADP + GDP (R00332, EC 2.7.4.8). Catalysed by guanylate kinase: DDU33_06730.
(4) GDP <=> GTP. ATP + GDP <=> ADP + GTP (R00330, EC 2.7.4.6). Catalysed by nucleoside-diphosphate kinase: DDU33_06775.

Reaction sequence 23:
(1) UMP <=> UDP. ATP + UMP <=> ADP + UDP (R00158, EC 2.7.4.22). Catalysed by uridylate kinase: DDU33_08710.
(2) UDP <=> UTP. ATP + UDP <=> ADP + UTP (R00156, EC 2.7.4.6). Catalysed by nucleoside-diphosphate kinase: DDU33_06775.
(3) UTP <=> CTP. ATP + UTP + Ammonia <=> ADP + Orthophosphate + CTP (R00571, EC 6.3.4.2). Catalysed by CTP synthase: pyrG (DDU33_04885). Alternatively: ATP + UTP + L-Glutamine + H2O <=> ADP + Orthophosphate + CTP + L-Glutamate (R00573, EC 6.3.4.2). Catalysed by CTP synthase: pyrG.
(4) CTP <=> CDP. ATP + CDP <=> ADP + CTP (R00570, EC 2.7.4.6). Catalysed by nucleoside-diphosphate kinase: DDU33_06775.

Reaction sequence 24:
(1) Sedoheptulose 7-phosphate <=> D-glycero-beta-D-manno-Heptose 7-phosphate (R05645, EC 5.3.1.28). Catalysed by D-sedoheptulose 7-phosphate isomerase: DDU33_09580.
(2) D-glycero-beta-D-manno-Heptose 7-phosphate <=> D-glycero-beta-D-manno-Heptose 1,7-bisphosphate. ATP + D-glycero-beta-D-manno-Heptose 7-phosphate <=> ADP + D-glycero-beta-D-manno-Heptose 1,7-bisphosphate (R05646, EC 2.7.1.167). Catalysed by D-beta-D-heptose 7-phosphate kinase / D-beta-D-heptose 1-phosphate adenosyltransferase: DDU33_09485.
(3) D-glycero-beta-D-manno-Heptose 1,7-bisphosphate <=> D-glycero-beta-D-manno-Heptose 1-phosphate. D-glycero-beta-D-manno-Heptose 1,7-bisphosphate + H2O <=> D-glycero-beta-D-manno-Heptose 1-phosphate + Orthophosphate (R05647, EC 3.1.3.82). Catalysed by D-glycero-D-manno-heptose 1,7-bisphosphate phosphatase: DDU33_07205.
(4) D-glycero-beta-D-manno-Heptose 1-phosphate <=> ADP-D-glycero-beta-D-manno-heptose. ATP + D-glycero-beta-D-manno-Heptose 1-phosphate <=> Diphosphate + ADP-D-glycero-beta-D-manno-heptose (R05644, EC 2.7.7.70). Catalysed by D-beta-D-heptose 7-phosphate kinase / D-beta-D-heptose 1-phosphate adenosyltransferase: DDU33_09485.
(5) ADP-D-glycero-beta-D-manno-heptose <=> ADP-L-glycero-beta-D-manno-heptose (R05176, EC 5.1.3.20). Catalysed by ADP-L-glycero-D-manno-heptose 6-epimerase: DDU33_03375.

Reaction sequence 25:
(1) Pantothenate <=> D-4'-Phosphopantothenate. ATP + Pantothenate <=> ADP + D-4'-Phosphopantothenate (R03018, EC 2.7.1.33). Catalysed by type I pantothenate kinase: DDU33_01885.
(2) D-4'-Phosphopantothenate <=> (R)-4'-Phosphopantothenoyl-L-cysteine. CTP + D-4'-Phosphopantothenate + L-Cysteine <=> CMP + Diphosphate + (R)-4'-Phosphopantothenoyl-L-cysteine (R04231, EC 6.3.2.5). Catalysed by phosphopantothenoylcysteine decarboxylase / phosphopantothenate---cysteine ligase: coaBC (DDU33_01260).
(3) (R)-4'-Phosphopantothenoyl-L-cysteine <=> Pantetheine 4'-phosphate. (R)-4'-Phosphopantothenoyl-L-cysteine <=> Pantetheine 4'-phosphate + CO2 (R03269, EC 4.1.1.36). Catalysed by phosphopantothenoylcysteine decarboxylase / phosphopantothenate---cysteine ligase: coaBC.
(4) Pantetheine 4'-phosphate <=> Dephospho-CoA. ATP + Pantetheine 4'-phosphate <=> Diphosphate + Dephospho-CoA (R03035, EC 2.7.7.3). Catalysed by pantetheine-phosphate adenylyltransferase: DDU33_00035.
(5) Dephospho-CoA <=> CoA. ATP + Dephospho-CoA <=> ADP + CoA (R00130, EC 2.7.1.24). Catalysed by dephospho-CoA kinase: DDU33_09240.

Reaction sequence 26:
(1) Pimeloyl-[acyl-carrier protein] <=> 8-Amino-7-oxononanoate. Pimeloyl-[acyl-carrier protein] + L-Alanine <=> 8-Amino-7-oxononanoate + Acyl-carrier protein + CO2 (R10124, EC 2.3.1.47). Catalysed by 8-amino-7-oxononanoate synthase: DDU33_01620.
(2) New starting compound: Pimeloyl-CoA <=> 8-Amino-7-oxononanoate. Pimeloyl-CoA + L-Alanine <=> 8-Amino-7-oxononanoate + CoA + CO2 (R03210, EC 2.3.1.47). Catalysed by 8-amino-7-oxononanoate synthase: DDU33_01620.
(3) 8-Amino-7-oxononanoate <=> 7,8-Diaminononanoate. S-Adenosyl-L-methionine + 8-Amino-7-oxononanoate <=> S-Adenosyl-4-methylthio-2-oxobutanoate + 7,8-Diaminononanoate (R03231, EC 2.6.1.62). Catalysed by adenosylmethionine---8-amino-7-oxononanoate aminotransferase: DDU33_01625.
(4) 7,8-Diaminononanoate <=> Dethiobiotin. ATP + 7,8-Diaminononanoate + CO2 <=> ADP + Orthophosphate + Dethiobiotin (R03182, EC 6.3.3.3). Catalysed by dethiobiotin synthetase: DDU33_01605, bioD (DDU33_08490).
(5) Dethiobiotin <=> Biotin. Dethiobiotin + Sulfur donor + 2 S-Adenosyl-L-methionine + 2 e- + 2 H+ <=> Biotin + 2 L-Methionine + 2 5'-Deoxyadenosine (R01078, EC 2.8.1.6). Catalysed by biotin synthase: bioB (DDU33_01460).

Reaction sequence 27:
(1) Ascorbate <=> L-Ascorbate 6-phosphate. Protein N(pi)-phospho-L-histidine + Ascorbate <=> Protein histidine + L-Ascorbate 6-phosphate (R07671, EC 2.7.1.194). Catalysed by ascorbate PTS system EIIA or EIIAB component: DDU33_02355; ascorbate PTS system EIIB component: DDU33_02350.
(2) L-Ascorbate 6-phosphate <=> 3-Dehydro-L-gulonate 6-phosphate. L-Ascorbate 6-phosphate + H2O <=> 3-Dehydro-L-gulonate 6-phosphate (R07677, EC 3.1.1.-). Catalysed by L-ascorbate 6-phosphate lactonase: DDU33_02345.
(3) 3-Dehydro-L-gulonate 6-phosphate <=> L-Xylulose 5-phosphate. 3-Dehydro-L-gulonate 6-phosphate + H+ <=> L-Xylulose 5-phosphate + CO2 (R07125, EC 4.1.1.85). Catalysed by 3-dehydro-L-gulonate-6-phosphate decarboxylase: ulaD (DDU33_02360).
(4) L-Xylulose 5-phosphate <=> L-Ribulose 5-phosphate. L-Ribulose 5-phosphate <=> L-Xylulose 5-phosphate (R03244, EC 5.1.3.22). Catalysed by L-ribulose-5-phosphate 3-epimerase: DDU33_02335.
(5) L-Ribulose 5-phosphate <=> D-Xylulose 5-phosphate (R05850, EC 5.1.3.4). Catalysed by L-ribulose-5-phosphate 4-epimerase: araD (DDU33_02330).

Reaction sequence 28:
(1) GTP <=> (8S)-3',8-Cyclo-7,8-dihydroguanosine 5'-triphosphate. GTP + S-Adenosyl-L-methionine + Reduced acceptor <=> (8S)-3',8-Cyclo-7,8-dihydroguanosine 5'-triphosphate + 5'-Deoxyadenosine + L-Methionine + Acceptor (R09394, EC 4.1.99.22). Catalysed by GTP 3',8-cyclase: DDU33_07980.
(2) (8S)-3',8-Cyclo-7,8-dihydroguanosine 5'-triphosphate <=> Precursor Z. (8S)-3',8-Cyclo-7,8-dihydroguanosine 5'-triphosphate + H2O <=> Precursor Z + Diphosphate (R11372, EC 4.6.1.17). Catalysed by cyclic pyranopterin monophosphate synthase: moaC (DDU33_07975).

The pathway described above: Metabolic pathways - Actinobacillus porcitonsillarum
KEGG pathway apor01100
